One subsystem of 35790.36 (emmamglass/PATHGENN), a genome-scale metabolic model of Rickettsia japonica: 11 reactions and 12 genes.
The model file names no subsystems; reactions are grouped by the subsystem or pathway that their identifiers have in BiGG, VMH, KEGG or MetaCyc, so a group may be only a fragment of its pathway.
Gene identifiers with a prefix, such as rja:RJP_0256, appear to be sequence matches in KEGG and can belong to other species.

- L-Serine + CDP-diacylglycerol ⇌ ps_BS + CMP + H+ in the cytosol. Cdp-Diacylglycerol:L-Serine 3-Phosphatidyltransferase (EC 2.7.8.8), encoded by rja:RJP_0256.
- O-Phospho-L-homoserine + H2O → L-Threonine + Phosphate in the cytosol. O-Phospho-L-homoserine phospho-lyase (adding water) (EC 4.2.3.1, 4.2.99.2), encoded by cft:CFF04554_1068.
- L-Threonine → 2-Oxobutyrate + NH3 in the cytosol. L-serine dehydratase (EC 4.3.1.19), encoded by rco:RC0628.
- ATP + L-Aspartate ⇌ ADP + 4-Phospho-L-aspartate in the cytosol. Aspartate Kinase (EC 2.7.2.4), encoded by rja:RJP_0858.
- 4-Phospho-L-aspartate + NADPH + H+ ⇌ L-Aspartate4-semialdehyde + NADP + Phosphate in the cytosol. Aspartate-Semialdehyde Dehydrogenase (EC 1.2.1.11), encoded by rja:RJP_0339 or kci:CKCE_0405.
- Creatine + H2O → Urea + Sarcosine in the cytosol. Creatine amidinohydrolase (EC 3.5.3.3), encoded by cfn:CFAL_02435.
- L-Serine + Tetrahydrofolate ⇌ H2O + Glycine + 5-10-Methylenetetrahydrofolate in the cytosol. 5,10-Methylenetetrahydrofolate:glycine hydroxymethyltransferase (EC 2.1.2.1), encoded by rja:RJP_0845.
- Glycine + H+ + Succinyl-CoA ⇌ CoA + CO2 + 5-Aminolevulinate in the cytosol. 5-aminolevulinate synthase (EC 2.3.1.37), encoded by rja:RJP_0957.
- S-Aminomethyldihydrolipoylprotein + Tetrahydrofolate ⇌ NH3 + 5-10-Methylenetetrahydrofolate + Dihydrolipolprotein in the cytosol. S-Aminomethyldihydrolipoylprotein:(6S)-Tetrahydrofolate Aminomethyltransferase (Ammonia-Forming) (EC 2.1.2.10), encoded by mym:A176_000558.
- Dihydrolipolprotein + NAD ⇌ Lipoylprotein + NADH + H+ in the cytosol. dihydrolipoylprotein:NAD+ oxidoreductase (EC 1.8.1.4), encoded by rja:RJP_0916 or rja:RJP_0556.
- L-Serine → NH3 + Pyruvate in the cytosol. L-Serine Ammonia-Lyase (EC 4.2.1.13, 4.3.1.17, 4.3.1.19), encoded by rco:RC0628.

Subsystem: Glycine, serine and threonine metabolism